Biosynthesis of amino acids - Cronobacter sakazakii Sp291
KEGG pathway csz01230
Organism: Cronobacter sakazakii Sp291 (Prokaryotes > Bacteria > Enterobacteria > Cronobacter)
The steps and any description are KEGG's general ones. This genome's genes are matched to them by orthology.
Class: Pathway map

Valine/isoleucine biosynthesis, pyruvate => valine / 2-oxobutanoate => isoleucine (module M00019, complete in this genome):
(1) Pyruvate => (S)-2-Acetolactate. (S)-2-Acetolactate + CO2 <=> 2 Pyruvate (R00226, EC 2.2.1.6). Catalysed by acetolactate synthase I/II/III large subunit: CSSP291_04190, CSSP291_15095, CSSP291_17535; acetolactate synthase I/III small subunit: ilvH (CSSP291_15090); acetolactate synthase II small subunit: ilvM (CSSP291_17530).
(2) (S)-2-Acetolactate <=> 3-Hydroxy-3-methyl-2-oxobutanoic acid (R05071, EC 1.1.1.86). Catalysed by ketol-acid reductoisomerase: CSSP291_17505.
(3) 3-Hydroxy-3-methyl-2-oxobutanoic acid => (R)-2,3-Dihydroxy-3-methylbutanoate. (R)-2,3-Dihydroxy-3-methylbutanoate + NADP+ <=> 3-Hydroxy-3-methyl-2-oxobutanoic acid + NADPH + H+ (R04440, EC 1.1.1.86). Catalysed by ketol-acid reductoisomerase: CSSP291_17505.
  Alternative to steps 2-3: (S)-2-Acetolactate => (R)-2,3-Dihydroxy-3-methylbutanoate. (R)-2,3-Dihydroxy-3-methylbutanoate + NADP+ <=> (S)-2-Acetolactate + NADPH + H+ (R04439, EC 1.1.1.86). Catalysed by ketol-acid reductoisomerase: CSSP291_17505.
(4) (R)-2,3-Dihydroxy-3-methylbutanoate => 3-Methyl-2-oxobutanoic acid. (R)-2,3-Dihydroxy-3-methylbutanoate <=> 3-Methyl-2-oxobutanoic acid + H2O (R04441, EC 4.2.1.9). Catalysed by dihydroxy-acid dehydratase: CSSP291_17520.
(5) 3-Methyl-2-oxobutanoic acid <=> L-Valine. L-Valine + 2-Oxoglutarate <=> 3-Methyl-2-oxobutanoic acid + L-Glutamate (R01214, EC 2.6.1.42). Catalysed by branched-chain amino acid aminotransferase: CSSP291_17525.
(6) New starting compound: 2-Oxobutanoate => (S)-2-Aceto-2-hydroxybutanoate. Pyruvate + 2-Oxobutanoate <=> (S)-2-Aceto-2-hydroxybutanoate + CO2 (R08648, EC 2.2.1.6). Catalysed by acetolactate synthase I/II/III large subunit: CSSP291_04190, CSSP291_15095, CSSP291_17535; acetolactate synthase I/III small subunit: ilvH; acetolactate synthase II small subunit: ilvM.
(7) (S)-2-Aceto-2-hydroxybutanoate <=> (R)-3-Hydroxy-3-methyl-2-oxopentanoate (R05069, EC 1.1.1.86). Catalysed by ketol-acid reductoisomerase: CSSP291_17505.
(8) (R)-3-Hydroxy-3-methyl-2-oxopentanoate => (R)-2,3-Dihydroxy-3-methylpentanoate. (R)-2,3-Dihydroxy-3-methylpentanoate + NADP+ <=> (R)-3-Hydroxy-3-methyl-2-oxopentanoate + NADPH + H+ (R05068, EC 1.1.1.86). Catalysed by ketol-acid reductoisomerase: CSSP291_17505.
(9) (R)-2,3-Dihydroxy-3-methylpentanoate => (S)-3-Methyl-2-oxopentanoic acid. (R)-2,3-Dihydroxy-3-methylpentanoate <=> (S)-3-Methyl-2-oxopentanoic acid + H2O (R05070, EC 4.2.1.9). Catalysed by dihydroxy-acid dehydratase: CSSP291_17520.
(10) (S)-3-Methyl-2-oxopentanoic acid <=> L-Isoleucine. L-Isoleucine + 2-Oxoglutarate <=> (S)-3-Methyl-2-oxopentanoic acid + L-Glutamate (R02199, EC 2.6.1.42). Catalysed by branched-chain amino acid aminotransferase: CSSP291_17525.

Lysine biosynthesis, succinyl-DAP pathway, aspartate => lysine (module M00016, complete in this genome):
(1) L-Aspartate => 4-Phospho-L-aspartate. ATP + L-Aspartate <=> ADP + 4-Phospho-L-aspartate (R00480, EC 2.7.2.4). Catalysed by aspartate kinase: CSSP291_00305; bifunctional aspartokinase / homoserine dehydrogenase 1: thrA (CSSP291_15435); bifunctional aspartokinase / homoserine dehydrogenase 2: metL (CSSP291_17655).
(2) 4-Phospho-L-aspartate => L-Aspartate 4-semialdehyde. L-Aspartate 4-semialdehyde + Orthophosphate + NADP+ <=> 4-Phospho-L-aspartate + NADPH + H+ (R02291, EC 1.2.1.11). Catalysed by aspartate-semialdehyde dehydrogenase: CSSP291_19840.
(3) L-Aspartate 4-semialdehyde => (2S,4S)-4-Hydroxy-2,3,4,5-tetrahydrodipicolinate. L-Aspartate 4-semialdehyde + Pyruvate <=> (2S,4S)-4-Hydroxy-2,3,4,5-tetrahydrodipicolinate + H2O (R10147, EC 4.3.3.7). Catalysed by 4-hydroxy-tetrahydrodipicolinate synthase: CSSP291_03780, CSSP291_20778.
(4) (2S,4S)-4-Hydroxy-2,3,4,5-tetrahydrodipicolinate => 2,3,4,5-Tetrahydrodipicolinate. 2,3,4,5-Tetrahydrodipicolinate + NAD+ + H2O <=> (2S,4S)-4-Hydroxy-2,3,4,5-tetrahydrodipicolinate + NADH + H+ (R04198, EC 1.17.1.8). Catalysed by 4-hydroxy-tetrahydrodipicolinate reductase: CSSP291_15275. Alternatively: 2,3,4,5-Tetrahydrodipicolinate + NADP+ + H2O <=> (2S,4S)-4-Hydroxy-2,3,4,5-tetrahydrodipicolinate + NADPH + H+ (R04199, EC 1.17.1.8). Catalysed by 4-hydroxy-tetrahydrodipicolinate reductase: CSSP291_15275.
(5) 2,3,4,5-Tetrahydrodipicolinate => N-Succinyl-2-L-amino-6-oxoheptanedioate. Succinyl-CoA + 2,3,4,5-Tetrahydrodipicolinate + H2O <=> CoA + N-Succinyl-2-L-amino-6-oxoheptanedioate (R04365, EC 2.3.1.117). Catalysed by 2,3,4,5-tetrahydropyridine-2,6-dicarboxylate N-succinyltransferase: dapD (CSSP291_14695).
(6) N-Succinyl-2-L-amino-6-oxoheptanedioate => N-Succinyl-LL-2,6-diaminoheptanedioate. N-Succinyl-LL-2,6-diaminoheptanedioate + 2-Oxoglutarate <=> N-Succinyl-2-L-amino-6-oxoheptanedioate + L-Glutamate (R04475, EC 2.6.1.17). Catalysed by acetylornithine/N-succinyldiaminopimelate aminotransferase: argD (CSSP291_20150).
(7) N-Succinyl-LL-2,6-diaminoheptanedioate => LL-2,6-Diaminoheptanedioate. N-Succinyl-LL-2,6-diaminoheptanedioate + H2O <=> Succinate + LL-2,6-Diaminoheptanedioate (R02734, EC 3.5.1.18). Catalysed by succinyl-diaminopimelate desuccinylase: CSSP291_03815.
(8) LL-2,6-Diaminoheptanedioate <=> meso-2,6-Diaminoheptanedioate (R02735, EC 5.1.1.7). Catalysed by diaminopimelate epimerase: dapF (CSSP291_17365).
(9) meso-2,6-Diaminoheptanedioate => L-Lysine. meso-2,6-Diaminoheptanedioate <=> L-Lysine + CO2 (R00451, EC 4.1.1.20). Catalysed by diaminopimelate decarboxylase: CSSP291_02405.

Methionine biosynthesis, aspartate => homoserine => methionine (module M00017, complete in this genome):
(1) L-Aspartate => 4-Phospho-L-aspartate. Reaction R00480 (CSSP291_00305, thrA, metL), as in step 1 of module M00016.
(2) 4-Phospho-L-aspartate => L-Aspartate 4-semialdehyde. Reaction R02291 (CSSP291_19840), as in step 2 of module M00016.
(3) L-Aspartate 4-semialdehyde => L-Homoserine. L-Homoserine + NAD+ <=> L-Aspartate 4-semialdehyde + NADH + H+ (R01773, EC 1.1.1.3). Catalysed by bifunctional aspartokinase / homoserine dehydrogenase 1: thrA; bifunctional aspartokinase / homoserine dehydrogenase 2: metL. Alternatively: L-Homoserine + NADP+ <=> L-Aspartate 4-semialdehyde + NADPH + H+ (R01775, EC 1.1.1.3). Catalysed by bifunctional aspartokinase / homoserine dehydrogenase 1: thrA; bifunctional aspartokinase / homoserine dehydrogenase 2: metL.
(4) L-Homoserine => O-Succinyl-L-homoserine. Succinyl-CoA + L-Homoserine <=> CoA + O-Succinyl-L-homoserine (R01777, EC 2.3.1.46). Catalysed by homoserine O-succinyltransferase/O-acetyltransferase: CSSP291_00220.
(5) O-Succinyl-L-homoserine => L-Cystathionine. O-Succinyl-L-homoserine + L-Cysteine <=> L-Cystathionine + Succinate (R03260, EC 2.5.1.48). Catalysed by cystathionine gamma-synthase: CSSP291_17660.
(6) From the product of step 3: L-Homoserine => O-Phospho-L-homoserine. ATP + L-Homoserine <=> ADP + O-Phospho-L-homoserine (R01771, EC 2.7.1.39). Catalysed by homoserine kinase: CSSP291_15430.
(7) O-Phospho-L-homoserine => L-Cystathionine. Reaction R13363. No gene is listed for this step.
(8) L-Cystathionine => L-Homocysteine. L-Cystathionine + H2O <=> L-Homocysteine + Ammonia + Pyruvate (R01286, EC 4.4.1.13). Catalysed by cysteine-S-conjugate beta-lyase: CSSP291_01270; cysteine-S-conjugate beta-lyase: CSSP291_06685, CSSP291_09415.
(9) L-Homocysteine => L-Methionine. 5-Methyltetrahydrofolate + L-Homocysteine <=> Tetrahydrofolate + L-Methionine (R00946, EC 2.1.1.13). Catalysed by 5-methyltetrahydrofolate--homocysteine methyltransferase: metH (CSSP291_00245). Alternatively: 5-Methyltetrahydropteroyltri-L-glutamate + L-Homocysteine <=> Tetrahydropteroyltri-L-glutamate + L-Methionine (R04405, EC 2.1.1.14). Catalysed by 5-methyltetrahydropteroyltriglutamate--homocysteine methyltransferase: CSSP291_17275.

Histidine biosynthesis, PRPP => histidine (module M00026, complete in this genome):
(1) 5-Phospho-alpha-D-ribose 1-diphosphate => 1-(5-Phospho-D-ribosyl)-ATP. 1-(5-Phospho-D-ribosyl)-ATP + Diphosphate <=> ATP + 5-Phospho-alpha-D-ribose 1-diphosphate (R01071, EC 2.4.2.17). Catalysed by ATP phosphoribosyltransferase: hisG (CSSP291_05705).
(2) 1-(5-Phospho-D-ribosyl)-ATP => Phosphoribosyl-AMP. 1-(5-Phospho-D-ribosyl)-ATP + H2O <=> Phosphoribosyl-AMP + Diphosphate (R04035, EC 3.6.1.31). Catalysed by phosphoribosyl-AMP cyclohydrolase / phosphoribosyl-ATP pyrophosphohydrolase: CSSP291_05670.
(3) Phosphoribosyl-AMP => 5-(5-Phospho-D-ribosylaminoformimino)-1-(5-phosphoribosyl)-imidazole-4-carboxamide. Phosphoribosyl-AMP + H2O <=> 5-(5-Phospho-D-ribosylaminoformimino)-1-(5-phosphoribosyl)-imidazole-4-carboxamide (R04037, EC 3.5.4.19). Catalysed by phosphoribosyl-AMP cyclohydrolase / phosphoribosyl-ATP pyrophosphohydrolase: CSSP291_05670.
(4) 5-(5-Phospho-D-ribosylaminoformimino)-1-(5-phosphoribosyl)-imidazole-4-carboxamide <=> N-(5'-Phospho-D-1'-ribulosylformimino)-5-amino-1-(5''-phospho-D-ribosyl)-4-imidazolecarboxamide (R04640, EC 5.3.1.16). Catalysed by phosphoribosylformimino-5-aminoimidazole carboxamide ribotide isomerase: CSSP291_05680.
(5) N-(5'-Phospho-D-1'-ribulosylformimino)-5-amino-1-(5''-phospho-D-ribosyl)-4-imidazolecarboxamide => D-erythro-1-(Imidazol-4-yl)glycerol 3-phosphate. N-(5'-Phospho-D-1'-ribulosylformimino)-5-amino-1-(5''-phospho-D-ribosyl)-4-imidazolecarboxamide + L-Glutamine <=> D-erythro-1-(Imidazol-4-yl)glycerol 3-phosphate + 1-(5'-Phosphoribosyl)-5-amino-4-imidazolecarboxamide + L-Glutamate (R04558, EC 4.3.2.10). Catalysed by imidazole glycerol-phosphate synthase subunit HisF: CSSP291_05675; imidazole glycerol-phosphate synthase subunit HisH: hisH (CSSP291_05685).
(6) D-erythro-1-(Imidazol-4-yl)glycerol 3-phosphate => 3-(Imidazol-4-yl)-2-oxopropyl phosphate. D-erythro-1-(Imidazol-4-yl)glycerol 3-phosphate <=> 3-(Imidazol-4-yl)-2-oxopropyl phosphate + H2O (R03457, EC 4.2.1.19). Catalysed by imidazoleglycerol-phosphate dehydratase / histidinol-phosphatase: CSSP291_05690.
(7) 3-(Imidazol-4-yl)-2-oxopropyl phosphate => L-Histidinol phosphate. L-Histidinol phosphate + 2-Oxoglutarate <=> 3-(Imidazol-4-yl)-2-oxopropyl phosphate + L-Glutamate (R03243, EC 2.6.1.9). Catalysed by histidinol-phosphate aminotransferase: CSSP291_05695.
(8) L-Histidinol phosphate => L-Histidinol. L-Histidinol phosphate + H2O <=> L-Histidinol + Orthophosphate (R03013, EC 3.1.3.15). Catalysed by imidazoleglycerol-phosphate dehydratase / histidinol-phosphatase: CSSP291_05690.
(9) L-Histidinol => L-Histidinal. L-Histidinol + NAD+ <=> L-Histidinal + NADH + H+ (R03012, EC 1.1.1.23). Catalysed by histidinol dehydrogenase: hisD (CSSP291_05700).
(10) L-Histidinal => L-Histidine. L-Histidinal + H2O + NAD+ <=> L-Histidine + NADH + H+ (R01163, EC 1.1.1.23). Catalysed by histidinol dehydrogenase: hisD.

Shikimate pathway, phosphoenolpyruvate + erythrose-4P => chorismate (module M00022, complete in this genome):
(1) Phosphoenolpyruvate + D-Erythrose 4-phosphate => 2-Dehydro-3-deoxy-D-arabino-heptonate 7-phosphate. Phosphoenolpyruvate + D-Erythrose 4-phosphate + H2O <=> 2-Dehydro-3-deoxy-D-arabino-heptonate 7-phosphate + Orthophosphate (R01826, EC 2.5.1.54). Catalysed by 3-deoxy-7-phosphoheptulonate synthase: CSSP291_03255, CSSP291_10005, CSSP291_12280.
(2) 2-Dehydro-3-deoxy-D-arabino-heptonate 7-phosphate => 3-Dehydroquinate. 2-Dehydro-3-deoxy-D-arabino-heptonate 7-phosphate <=> 3-Dehydroquinate + Orthophosphate (R03083, EC 4.2.3.4). Catalysed by 3-dehydroquinate synthase: aroB (CSSP291_20050).
(3) 3-Dehydroquinate => 3-Dehydroshikimate. 3-Dehydroquinate <=> 3-Dehydroshikimate + H2O (R03084, EC 4.2.1.10). Catalysed by 3-dehydroquinate dehydratase II: CSSP291_16925.
(4) 3-Dehydroshikimate => Shikimate. Shikimate + NADP+ <=> 3-Dehydroshikimate + NADPH + H+ (R02413, EC 1.1.1.25). Catalysed by shikimate dehydrogenase: aroE (CSSP291_00200).
(5) Shikimate => Shikimate 3-phosphate. ATP + Shikimate <=> ADP + Shikimate 3-phosphate (R02412, EC 2.7.1.71). Catalysed by shikimate kinase: CSSP291_13865, aroK (CSSP291_20045).
(6) Shikimate 3-phosphate => 5-O-(1-Carboxyvinyl)-3-phosphoshikimate. Phosphoenolpyruvate + Shikimate 3-phosphate <=> Orthophosphate + 5-O-(1-Carboxyvinyl)-3-phosphoshikimate (R03460, EC 2.5.1.19). Catalysed by 3-phosphoshikimate 1-carboxyvinyltransferase: CSSP291_11360.
(7) 5-O-(1-Carboxyvinyl)-3-phosphoshikimate => Chorismate. 5-O-(1-Carboxyvinyl)-3-phosphoshikimate <=> Chorismate + Orthophosphate (R01714, EC 4.2.3.5). Catalysed by chorismate synthase: CSSP291_04500.

Tryptophan biosynthesis, chorismate => tryptophan (module M00023, complete in this genome):
(1) Chorismate => Anthranilate. Chorismate + Ammonia <=> Anthranilate + Pyruvate + H2O (R00985, EC 4.1.3.27). Catalysed by anthranilate synthase component I: CSSP291_07545; anthranilate synthase/phosphoribosyltransferase: CSSP291_07540. Alternatively: Chorismate + L-Glutamine <=> Anthranilate + Pyruvate + L-Glutamate (R00986, EC 4.1.3.27). Catalysed by anthranilate synthase component I: CSSP291_07545; anthranilate synthase/phosphoribosyltransferase: CSSP291_07540.
(2) Anthranilate => N-(5-Phospho-D-ribosyl)anthranilate. N-(5-Phospho-D-ribosyl)anthranilate + Diphosphate <=> Anthranilate + 5-Phospho-alpha-D-ribose 1-diphosphate (R01073, EC 2.4.2.18). Catalysed by anthranilate synthase/phosphoribosyltransferase: CSSP291_07540.
(3) N-(5-Phospho-D-ribosyl)anthranilate <=> 1-(2-Carboxyphenylamino)-1-deoxy-D-ribulose 5-phosphate (R03509, EC 5.3.1.24). Catalysed by indole-3-glycerol phosphate synthase / phosphoribosylanthranilate isomerase: CSSP291_07535.
(4) 1-(2-Carboxyphenylamino)-1-deoxy-D-ribulose 5-phosphate => Indoleglycerol phosphate. 1-(2-Carboxyphenylamino)-1-deoxy-D-ribulose 5-phosphate <=> Indoleglycerol phosphate + CO2 + H2O (R03508, EC 4.1.1.48). Catalysed by indole-3-glycerol phosphate synthase / phosphoribosylanthranilate isomerase: CSSP291_07535.
(5) Indoleglycerol phosphate => L-Tryptophan. L-Serine + Indoleglycerol phosphate <=> L-Tryptophan + D-Glyceraldehyde 3-phosphate + H2O (R02722, EC 4.2.1.20). Catalysed by tryptophan synthase alpha chain: CSSP291_07525; tryptophan synthase beta chain: CSSP291_07530.

Glycolysis, core module involving three-carbon compounds (module M00002, complete in this genome):
(1) Glycerone phosphate <=> D-Glyceraldehyde 3-phosphate. D-Glyceraldehyde 3-phosphate <=> Glycerone phosphate (R01015, EC 5.3.1.1). Catalysed by triosephosphate isomerase (TIM): tpiA (CSSP291_17955).
(2) D-Glyceraldehyde 3-phosphate <=> 3-Phospho-D-glyceroyl phosphate. D-Glyceraldehyde 3-phosphate + Orthophosphate + NAD+ <=> 3-Phospho-D-glyceroyl phosphate + NADH + H+ (R01061, EC 1.2.1.12). Catalysed by glyceraldehyde 3-phosphate dehydrogenase (phosphorylating): CSSP291_10295, CSSP291_14245.
(3) 3-Phospho-D-glyceroyl phosphate <=> 3-Phospho-D-glycerate. ATP + 3-Phospho-D-glycerate <=> ADP + 3-Phospho-D-glyceroyl phosphate (R01512, EC 2.7.2.3). Catalysed by phosphoglycerate kinase: pgk (CSSP291_02100).
(4) 3-Phospho-D-glycerate <=> 2-Phospho-D-glycerate. 2-Phospho-D-glycerate <=> 3-Phospho-D-glycerate (R01518, EC 5.4.2.11, 5.4.2.12). Catalysed by 2,3-bisphosphoglycerate-dependent phosphoglycerate mutase: gpmA (CSSP291_12275); 2,3-bisphosphoglycerate-independent phosphoglycerate mutase: CSSP291_19065; 2,3-bisphosphoglycerate-dependent phosphoglycerate mutase: CSSP291_15475.
(5) 2-Phospho-D-glycerate <=> Phosphoenolpyruvate. 2-Phospho-D-glycerate <=> Phosphoenolpyruvate + H2O (R00658, EC 4.2.1.11). Catalysed by enolase 1/2/3: eno (CSSP291_02655).
(6) Phosphoenolpyruvate => Pyruvate. ATP + Pyruvate <=> ADP + Phosphoenolpyruvate (R00200, EC 2.7.1.40). Catalysed by pyruvate kinase: CSSP291_06790, CSSP291_09920.

Ornithine biosynthesis, glutamate => ornithine (module M00028, complete in this genome):
(1) L-Glutamate => N-Acetyl-L-glutamate. Acetyl-CoA + L-Glutamate <=> CoA + N-Acetyl-L-glutamate (R00259, EC 2.3.1.1). Catalysed by amino-acid N-acetyltransferase: CSSP291_02535.
(2) N-Acetyl-L-glutamate => N-Acetyl-L-glutamate 5-phosphate. ATP + N-Acetyl-L-glutamate <=> ADP + N-Acetyl-L-glutamate 5-phosphate (R02649, EC 2.7.2.8). Catalysed by acetylglutamate kinase: CSSP291_17600.
(3) N-Acetyl-L-glutamate 5-phosphate => N-Acetyl-L-glutamate 5-semialdehyde. N-Acetyl-L-glutamate 5-semialdehyde + Orthophosphate + NADP+ <=> N-Acetyl-L-glutamate 5-phosphate + NADPH + H+ (R03443, EC 1.2.1.38). Catalysed by N-acetyl-gamma-glutamyl-phosphate reductase: argC (CSSP291_17605).
(4) N-Acetyl-L-glutamate 5-semialdehyde => N-Acetylornithine. N-Acetylornithine + 2-Oxoglutarate <=> N-Acetyl-L-glutamate 5-semialdehyde + L-Glutamate (R02283, EC 2.6.1.11). Catalysed by acetylornithine/N-succinyldiaminopimelate aminotransferase: argD.
(5) N-Acetylornithine => L-Ornithine. N-Acetylornithine + H2O <=> Acetate + L-Ornithine (R00669, EC 3.5.1.16). Catalysed by acetylornithine deacetylase: CSSP291_17610.

Pentose phosphate pathway, non-oxidative phase, fructose-6P => ribose-5P (module M00007, complete in this genome):
(1) D-Fructose 6-phosphate + D-Glyceraldehyde 3-phosphate <=> D-Erythrose 4-phosphate + D-Xylulose 5-phosphate (R01067, EC 2.2.1.1). Catalysed by transketolase: CSSP291_02085, CSSP291_03865, CSSP291_06365, CSSP291_06370.
(2) D-Erythrose 4-phosphate + D-Fructose 6-phosphate <=> Sedoheptulose 7-phosphate + D-Glyceraldehyde 3-phosphate. Sedoheptulose 7-phosphate + D-Glyceraldehyde 3-phosphate <=> D-Erythrose 4-phosphate + D-Fructose 6-phosphate (R08575, EC 2.2.1.2). Catalysed by transaldolase: CSSP291_03870, CSSP291_15410.
(3) Sedoheptulose 7-phosphate + D-Glyceraldehyde 3-phosphate <=> D-Ribose 5-phosphate + D-Xylulose 5-phosphate (R01641, EC 2.2.1.1). Catalysed by transketolase: CSSP291_02085, CSSP291_03865, CSSP291_06365, CSSP291_06370.
(4) D-Xylulose 5-phosphate <=> D-Ribulose 5-phosphate. D-Ribulose 5-phosphate <=> D-Xylulose 5-phosphate (R01529, EC 5.1.3.1). Catalysed by ribulose-phosphate 3-epimerase: CSSP291_20065.
(5) D-Ribulose 5-phosphate <=> D-Ribose 5-phosphate. D-Ribose 5-phosphate <=> D-Ribulose 5-phosphate (R01056, EC 5.3.1.6). Catalysed by ribose 5-phosphate isomerase A: CSSP291_02130.

Serine biosynthesis, glycerate-3P => serine (module M00020, complete in this genome):
(1) 3-Phospho-D-glycerate <=> 3-Phosphonooxypyruvate. 3-Phospho-D-glycerate + NAD+ <=> 3-Phosphonooxypyruvate + NADH + H+ (R01513, EC 1.1.1.95). Catalysed by D-3-phosphoglycerate dehydrogenase / 2-oxoglutarate reductase: CSSP291_02135.
(2) 3-Phosphonooxypyruvate <=> O-Phospho-L-serine. O-Phospho-L-serine + 2-Oxoglutarate <=> 3-Phosphonooxypyruvate + L-Glutamate (R04173, EC 2.6.1.52). Catalysed by phosphoserine aminotransferase: CSSP291_11365.
(3) O-Phospho-L-serine => L-Serine. O-Phospho-L-serine + H2O <=> L-Serine + Orthophosphate (R00582, EC 3.1.3.3). Catalysed by phosphoserine phosphatase: serB (CSSP291_15570).

Phenylalanine biosynthesis, chorismate => phenylpyruvate => phenylalanine (module M00024, complete in this genome):
(1) Chorismate <=> Prephenate (R01715, EC 5.4.99.5). Catalysed by chorismate mutase / prephenate dehydratase: pheA (CSSP291_03270); chorismate mutase / prephenate dehydrogenase: tyrA (CSSP291_03260).
(2) Prephenate => Phenylpyruvate. Prephenate <=> Phenylpyruvate + H2O + CO2 (R01373, EC 4.2.1.51). Catalysed by chorismate mutase / prephenate dehydratase: pheA.
(3) Phenylpyruvate => L-Phenylalanine. L-Phenylalanine + 2-Oxoglutarate <=> Phenylpyruvate + L-Glutamate (R00694, EC 2.6.1.1, 2.6.1.57, 2.6.1.9). Catalysed by aspartate aminotransferase: CSSP291_11255; histidinol-phosphate aminotransferase: CSSP291_05695; aromatic-amino-acid transaminase: CSSP291_00455.

Tyrosine biosynthesis, chorismate => HPP => tyrosine (module M00025, complete in this genome):
(1) Chorismate => Prephenate. Reaction R01715 (pheA, tyrA), as in step 1 of module M00024.
(2) Prephenate => 3-(4-Hydroxyphenyl)pyruvate. Prephenate + NAD+ <=> 3-(4-Hydroxyphenyl)pyruvate + CO2 + NADH + H+ (R01728, EC 1.3.1.12). Catalysed by chorismate mutase / prephenate dehydrogenase: tyrA.
(3) 3-(4-Hydroxyphenyl)pyruvate => L-Tyrosine. L-Tyrosine + 2-Oxoglutarate <=> 3-(4-Hydroxyphenyl)pyruvate + L-Glutamate (R00734, EC 2.6.1.1, 2.6.1.57, 2.6.1.9). Catalysed by aspartate aminotransferase: CSSP291_11255; histidinol-phosphate aminotransferase: CSSP291_05695; aromatic-amino-acid transaminase: CSSP291_00455.

Citrate cycle, first carbon oxidation, oxaloacetate => 2-oxoglutarate (module M00010, complete in this genome):
(1) Oxaloacetate + Acetyl-CoA => Citrate. Citrate + CoA <=> Acetyl-CoA + H2O + Oxaloacetate (R00351, EC 2.3.3.1). Catalysed by citrate synthase: gltA (CSSP291_12415).
(2) Citrate => Isocitrate. Citrate <=> cis-Aconitate + H2O (R01325, EC 4.2.1.3). Catalysed by aconitate hydratase: CSSP291_07600; aconitate hydratase 2 / 2-methylisocitrate dehydratase: CSSP291_14880. Then: Isocitrate <=> cis-Aconitate + H2O (R01900, EC 4.2.1.3). Catalysed by aconitate hydratase: CSSP291_07600; aconitate hydratase 2 / 2-methylisocitrate dehydratase: CSSP291_14880. Alternatively: Citrate <=> Isocitrate (R01324, EC 4.2.1.3). Catalysed by aconitate hydratase: CSSP291_07600; aconitate hydratase 2 / 2-methylisocitrate dehydratase: CSSP291_14880.
(3) Isocitrate => 2-Oxoglutarate. Isocitrate + NADP+ <=> Oxalosuccinate + NADPH + H+ (R01899, EC 1.1.1.42). Catalysed by isocitrate dehydrogenase: CSSP291_10450. Then: Oxalosuccinate <=> 2-Oxoglutarate + CO2 (R00268, EC 1.1.1.42). Catalysed by isocitrate dehydrogenase: CSSP291_10450. Alternatively: Isocitrate + NADP+ <=> 2-Oxoglutarate + CO2 + NADPH + H+ (R00267, EC 1.1.1.42). Catalysed by isocitrate dehydrogenase: CSSP291_10450.

Proline biosynthesis, glutamate => proline (module M00015, complete in this genome):
(1) L-Glutamate => L-Glutamyl 5-phosphate. ATP + L-Glutamate <=> ADP + L-Glutamyl 5-phosphate (R00239, EC 2.7.2.11). Catalysed by glutamate 5-kinase: CSSP291_14400.
(2) L-Glutamyl 5-phosphate => L-Glutamate 5-semialdehyde. L-Glutamate 5-semialdehyde + Orthophosphate + NADP+ <=> L-Glutamyl 5-phosphate + NADPH + H+ (R03313, EC 1.2.1.41). Catalysed by glutamate-5-semialdehyde dehydrogenase: proA (CSSP291_14395).
(3) L-Glutamate 5-semialdehyde => (S)-1-Pyrroline-5-carboxylate. L-Glutamate 5-semialdehyde <=> (S)-1-Pyrroline-5-carboxylate + H2O (R03314). Non-enzymatic.
(4) (S)-1-Pyrroline-5-carboxylate => L-Proline. L-Proline + NADP+ <=> (S)-1-Pyrroline-5-carboxylate + NADPH + H+ (R01251, EC 1.5.1.2). Catalysed by pyrroline-5-carboxylate reductase: CSSP291_13890.

Arginine biosynthesis, ornithine => arginine (module M00844, complete in this genome):
(1) Carbamoyl phosphate + L-Ornithine => L-Citrulline. Carbamoyl phosphate + L-Ornithine <=> Orthophosphate + L-Citrulline (R01398, EC 2.1.3.3). Catalysed by ornithine carbamoyltransferase: CSSP291_16125, CSSP291_16145.
(2) L-Citrulline + L-Aspartate => N-(L-Arginino)succinate. ATP + L-Citrulline + L-Aspartate <=> AMP + Diphosphate + N-(L-Arginino)succinate (R01954, EC 6.3.4.5). Catalysed by argininosuccinate synthase: CSSP291_17595.
(3) N-(L-Arginino)succinate => L-Arginine + Fumarate. N-(L-Arginino)succinate <=> Fumarate + L-Arginine (R01086, EC 4.3.2.1). Catalysed by argininosuccinate lyase: CSSP291_17590.

Cysteine biosynthesis, serine => cysteine (module M00021, complete in this genome):
(1) L-Serine => O-Acetyl-L-serine. L-Serine + Acetyl-CoA <=> O-Acetyl-L-serine + CoA (R00586, EC 2.3.1.30). Catalysed by serine O-acetyltransferase: cysE (CSSP291_19090).
(2) O-Acetyl-L-serine + Hydrogen sulfide => L-Cysteine. O-Acetyl-L-serine + Hydrogen sulfide <=> L-Cysteine + Acetate (R00897, EC 2.5.1.47). Catalysed by cysteine synthase: CSSP291_04065, CSSP291_13545.

Cysteine biosynthesis, homocysteine + serine => cysteine (module M00338, complete in this genome):
(1) L-Serine + L-Homocysteine => L-Cystathionine. L-Serine + L-Homocysteine <=> L-Cystathionine + H2O (R01290, EC 4.2.1.22). Catalysed by cystathionine beta-synthase: CSSP291_13155.
(2) L-Cystathionine => L-Cysteine. L-Cystathionine + H2O <=> L-Cysteine + Ammonia + 2-Oxobutanoate (R01001, EC 4.4.1.1). Catalysed by cystathionine gamma-lyase: CSSP291_13150.

Cysteine biosynthesis, methionine => cysteine (module M00609, partly present):
(1) L-Methionine => S-Adenosyl-L-methionine. Orthophosphate + Diphosphate + S-Adenosyl-L-methionine <=> ATP + L-Methionine + H2O (R00177, EC 2.5.1.6). Catalysed by S-adenosylmethionine synthetase: CSSP291_02055.
(2) S-Adenosyl-L-methionine => S-Adenosyl-L-homocysteine. Reaction R10404. No gene is listed for this step.
(3) S-Adenosyl-L-homocysteine => S-Ribosyl-L-homocysteine. S-Adenosyl-L-homocysteine + H2O <=> S-Ribosyl-L-homocysteine + Adenine (R00194, EC 3.2.2.9). Catalysed by adenosylhomocysteine nucleosidase: CSSP291_14715.
(4) S-Ribosyl-L-homocysteine => L-Homocysteine. S-Ribosyl-L-homocysteine <=> (S)-4,5-Dihydroxypentane-2,3-dione + L-Homocysteine (R01291, EC 4.4.1.21). Catalysed by S-ribosylhomocysteine lyase: CSSP291_02905.
(5) L-Homocysteine => L-Cystathionine. Reaction R10305. No gene is listed for this step.
(6) L-Cystathionine => L-Cysteine. Reaction R01001 (CSSP291_13150), as in step 2 of module M00338.

Isoleucine biosynthesis, pyruvate => 2-oxobutanoate (module M00535, partly present):
(1) Pyruvate => (R)-2-Methylmalate. Reaction R07399. No gene is listed for this step.
(2) (R)-2-Methylmalate => 2-Methylmaleate. (R)-2-Methylmalate <=> 2-Methylmaleate + H2O (R03896, EC 4.2.1.35). Catalysed by 3-isopropylmalate/(R)-2-methylmalate dehydratase large subunit: CSSP291_15115; 3-isopropylmalate/(R)-2-methylmalate dehydratase small subunit: leuD (CSSP291_15120).
(3) 2-Methylmaleate => D-erythro-3-Methylmalate. 2-Methylmaleate + H2O <=> D-erythro-3-Methylmalate (R03898, EC 4.2.1.35). Catalysed by 3-isopropylmalate/(R)-2-methylmalate dehydratase large subunit: CSSP291_15115; 3-isopropylmalate/(R)-2-methylmalate dehydratase small subunit: leuD.
(4) D-erythro-3-Methylmalate => 2-Oxobutanoate. 2-Oxobutanoate + CO2 + NADH + H+ <=> D-erythro-3-Methylmalate + NAD+ (R00994, EC 1.1.1.85). Catalysed by 3-isopropylmalate dehydrogenase: CSSP291_15110.

Formaldehyde assimilation, ribulose monophosphate pathway (module M00345, partly present):
(1) D-Ribulose 5-phosphate + Formaldehyde <=> D-arabino-Hex-3-ulose 6-phosphate. Reaction R05338. No gene is listed for this step.
(2) D-arabino-Hex-3-ulose 6-phosphate <=> D-Fructose 6-phosphate. Reaction R05339. No gene is listed for this step.
(3) D-Fructose 6-phosphate <=> D-Fructose 1,6-bisphosphate. ATP + D-Fructose 6-phosphate <=> ADP + D-Fructose 1,6-bisphosphate (R00756, EC 2.7.1.11). Catalysed by 6-phosphofructokinase 1: CSSP291_19120; 6-phosphofructokinase 2: CSSP291_10135.
(4) D-Fructose 1,6-bisphosphate <=> D-Glyceraldehyde 3-phosphate. D-Fructose 1,6-bisphosphate <=> Glycerone phosphate + D-Glyceraldehyde 3-phosphate (R01068, EC 4.1.2.13). Catalysed by fructose-bisphosphate aldolase, class II: CSSP291_02105; fructose-bisphosphate aldolase, class I: CSSP291_05410.

Further reactions:
  N-Acetyl-L-citrulline => L-Citrulline. N-Acetyl-L-citrulline + H2O <=> Acetate + L-Citrulline (R09107, EC 3.5.1.16). Catalysed by acetylornithine deacetylase: CSSP291_17610.
  L-Threonine => 2-Oxobutanoate. L-Threonine <=> 2-Oxobutanoate + Ammonia (R00996, EC 4.3.1.19). Catalysed by threonine dehydratase: CSSP291_17515.
  O-Phospho-L-homoserine => L-Threonine. O-Phospho-L-homoserine + H2O <=> L-Threonine + Orthophosphate (R01466, EC 4.2.3.1). Catalysed by threonine synthase: CSSP291_15425.
  Prephenate => L-Arogenate. Oxaloacetate + L-Arogenate <=> L-Aspartate + Prephenate (R01731, EC 2.6.1.57). Catalysed by aromatic-amino-acid transaminase: CSSP291_00455.
  L-Arogenate => L-Phenylalanine. L-Arogenate <=> L-Phenylalanine + H2O + CO2 (R00691, EC 4.2.1.51). Catalysed by chorismate mutase / prephenate dehydratase: pheA.
  D-Ribose 5-phosphate => 5-Phospho-alpha-D-ribose 1-diphosphate. ATP + D-Ribose 5-phosphate <=> AMP + 5-Phospho-alpha-D-ribose 1-diphosphate (R01049, EC 2.7.6.1). Catalysed by ribose-phosphate pyrophosphokinase: CSSP291_07280, CSSP291_20190.
  3-Methyl-2-oxobutanoic acid => alpha-Isopropylmalate. alpha-Isopropylmalate + CoA <=> Acetyl-CoA + 3-Methyl-2-oxobutanoic acid + H2O (R01213, EC 2.3.3.13). Catalysed by 2-isopropylmalate synthase: CSSP291_15105.
  alpha-Isopropylmalate => (2R,3S)-3-Isopropylmalate. (2R,3S)-3-Isopropylmalate <=> alpha-Isopropylmalate (R10170, EC 4.2.1.33). Catalysed by 3-isopropylmalate/(R)-2-methylmalate dehydratase large subunit: CSSP291_15115; 3-isopropylmalate/(R)-2-methylmalate dehydratase small subunit: leuD.
  (2R,3S)-3-Isopropylmalate => 4-Methyl-2-oxopentanoate. (2R,3S)-3-Isopropylmalate + NAD+ <=> 4-Methyl-2-oxopentanoate + CO2 + NADH + H+ (R10052, EC 1.1.1.85). Catalysed by 3-isopropylmalate dehydrogenase: CSSP291_15110.
  L-Aspartate <=> Oxaloacetate. L-Aspartate + 2-Oxoglutarate <=> Oxaloacetate + L-Glutamate (R00355, EC 2.6.1.1). Catalysed by aspartate aminotransferase: CSSP291_11255.
  L-Aspartate => L-Asparagine. ATP + L-Aspartate + Ammonia <=> AMP + Diphosphate + L-Asparagine (R00483, EC 6.3.1.1). Catalysed by aspartate--ammonia ligase: CSSP291_18625.
  L-Aspartate => L-Asparagine. ATP + L-Aspartate + L-Glutamine + H2O <=> AMP + Diphosphate + L-Asparagine + L-Glutamate (R00578, EC 6.3.5.4). Catalysed by asparagine synthase (glutamine-hydrolysing): asnB (CSSP291_12605).
  L-Glutamate => L-Glutamine. ATP + L-Glutamate + Ammonia <=> ADP + Orthophosphate + L-Glutamine (R00253, EC 6.3.1.2). Catalysed by glutamine synthetase: glnA (CSSP291_18755).
  L-Glutamine => L-Glutamate. 2 L-Glutamate + NADP+ <=> L-Glutamine + 2-Oxoglutarate + NADPH + H+ (R00114, EC 1.4.1.13). Catalysed by glutamate synthase (NADPH) large chain: gltB (CSSP291_16740); glutamate synthase (NADPH) small chain: gltD (CSSP291_16745).
  L-Threonine <=> Glycine. L-Threonine <=> Glycine + Acetaldehyde (R00751, EC 4.1.2.48). Catalysed by threonine aldolase: CSSP291_11505.
  Glycine <=> L-Serine. 5,10-Methylenetetrahydrofolate + Glycine + H2O <=> Tetrahydrofolate + L-Serine (R00945, EC 2.1.2.1). Catalysed by glycine hydroxymethyltransferase: glyA (CSSP291_03505).
  L-Serine => Pyruvate. L-Serine <=> Pyruvate + Ammonia (R00220, EC 4.3.1.17, 4.3.1.19). Catalysed by L-serine dehydratase: CSSP291_02590, CSSP291_07020; threonine dehydratase: CSSP291_17515.
  2-Oxoglutarate <=> L-Glutamate. L-Alanine + 2-Oxoglutarate <=> Pyruvate + L-Glutamate (R00258, EC 2.6.1.2). Catalysed by alanine-synthesizing transaminase: CSSP291_04705.
  (S)-1-Pyrroline-5-carboxylate => L-Proline. L-Proline + NAD+ <=> (S)-1-Pyrroline-5-carboxylate + NADH + H+ (R01248, EC 1.5.1.2). Catalysed by pyrroline-5-carboxylate reductase: CSSP291_13890.
  O-Phospho-L-serine => L-Cysteine. O-Phospho-L-serine + Hydrogen sulfide <=> L-Cysteine + Orthophosphate (R07274, EC 2.5.1.47). Catalysed by cysteine synthase: CSSP291_04065, CSSP291_13545.
  O-Acetyl-L-serine => S-Sulfo-L-cysteine. O-Acetyl-L-serine + Thiosulfate <=> S-Sulfo-L-cysteine + Acetate (R03132, EC 2.5.1.144). Catalysed by S-sulfo-L-cysteine synthase (O-acetyl-L-serine-dependent): cysM (CSSP291_04045).
  L-Histidinol => L-Histidine. L-Histidinol + 2 NAD+ + H2O <=> L-Histidine + 2 NADH + 2 H+ (R01158, EC 1.1.1.23). Catalysed by histidinol dehydrogenase: hisD.
  L-Leucine <=> 4-Methyl-2-oxopentanoate. L-Leucine + 2-Oxoglutarate <=> 4-Methyl-2-oxopentanoate + L-Glutamate (R01090, EC 2.6.1.42). Catalysed by branched-chain amino acid aminotransferase: CSSP291_17525.

Modules complete in this genome:
  Valine/isoleucine biosynthesis, pyruvate => valine / 2-oxobutanoate => isoleucine (M00019)
  Serine biosynthesis, glycerate-3P => serine (M00020)
  Cysteine biosynthesis, serine => cysteine (M00021)
  Shikimate pathway, phosphoenolpyruvate + erythrose-4P => chorismate (M00022)
  Tryptophan biosynthesis, chorismate => tryptophan (M00023)
  Phenylalanine biosynthesis, chorismate => phenylpyruvate => phenylalanine (M00024)
  Tyrosine biosynthesis, chorismate => HPP => tyrosine (M00025)
  Histidine biosynthesis, PRPP => histidine (M00026)
  Ornithine biosynthesis, glutamate => ornithine (M00028)
  Cysteine biosynthesis, homocysteine + serine => cysteine (M00338)
  Citrate cycle, first carbon oxidation, oxaloacetate => 2-oxoglutarate (M00010)
  Glycolysis, core module involving three-carbon compounds (M00002)
  PRPP biosynthesis, ribose-5P => PRPP (M00005)
  Pentose phosphate pathway, non-oxidative phase, fructose-6P => ribose-5P (M00007)
  Proline biosynthesis, glutamate => proline (M00015)
  Lysine biosynthesis, succinyl-DAP pathway, aspartate => lysine (M00016)
  Methionine biosynthesis, aspartate => homoserine => methionine (M00017)
  Threonine biosynthesis, aspartate => homoserine => threonine (M00018)
  Isoleucine biosynthesis, threonine => 2-oxobutanoate => isoleucine (M00570)
  Leucine biosynthesis, 2-oxoisovalerate => 2-oxoisocaproate (M00432)
  Arginine biosynthesis, ornithine => arginine (M00844)
